Cardiolipin Biosynthesis CL(20:2(11Z,14Z)/16:0/16:0/22:5(4Z,7Z,10Z,13Z,16Z)) (SMP0661168)

Organism: Rattus norvegicus
Category: Metabolite Pathway / Metabolic
Propagated by homology from SMP0220635

Summary
Cardiolipin (CL) is an important component of the inner mitochondrial membrane where it constitutes about 20% of the total lipid composition. It is essential for the optimal function of numerous enzymes that are involved in mitochondrial energy metabolism (Wikipedia). Cardiolipin biosynthesis occurs mainly in the mitochondria, but there also exists an alternative synthesis route for CDP-diacylglycerol that takes place in the endoplasmic reticulum. This second route may supplement this pathway. All membrane-localized enzymes are coloured dark green in the image. First, dihydroxyacetone phosphate (or glycerone phosphate) from glycolysis is used by the cytosolic enzyme glycerol-3-phosphate dehydrogenase [NAD(+)] to synthesize sn-glycerol 3-phosphate. Second, the mitochondrial outer membrane enzyme glycerol-3-phosphate acyltransferase esterifies an acyl-group to the sn-1 position of sn-glycerol 3-phosphate to form 1-acyl-sn-glycerol 3-phosphate (lysophosphatidic acid or LPA). Third, the enzyme 1-acyl-sn-glycerol-3-phosphate acyltransferase converts LPA into phosphatidic acid (PA or 1,2-diacyl-sn-glycerol 3-phosphate) by esterifying an acyl-group to the sn-2 position of the glycerol backbone. PA is then transferred to the inner mitochondrial membrane to continue cardiolipin synthesis. Fourth, magnesium-dependent phosphatidate cytidylyltransferase catalyzes the conversion of PA into CDP-diacylglycerol. Fifth, CDP-diacylglycerol--glycerol-3-phosphate 3-phosphatidyltransferase synthesizes phosphatidylglycerophosphate (PGP). Sixth, phosphatidylglycerophosphatase and protein-tyrosine phosphatase dephosphorylates PGP to form phosphatidylglycerol (PG). Last, cardiolipin synthase catalyzes the synthesis of cardiolipin by transferring a phosphatidyl group from a second CDP-diacylglycerol to PG. It requires a divalent metal cation cofactor.

References
PMID 15057822, PMID 22673903, PMID 15489334, PMID 15632090